Pathway: Fatty acid metabolism - Photobacterium piscicola
KEGG pathway ppil01212
Organism: Photobacterium piscicola (Prokaryotes > Bacteria > other Gammaproteobacteria > Photobacterium)
Derived from the reference map by orthology, which does not show that the pathway is active here.
Only part of this genome's gene assignments is listed here.
Class: Pathway map

## Fatty acid biosynthesis, elongation (module M00083, complete in this genome)
(1) Acetyl-[acyl-carrier protein] + Malonyl-[acyl-carrier protein] => Acetoacetyl-[acp]. Reaction R04355.
(2) Acetoacetyl-[acp] => (3R)-3-Hydroxybutanoyl-[acyl-carrier protein]. (3R)-3-Hydroxybutanoyl-[acyl-carrier protein] + NADP+ <=> Acetoacetyl-[acp] + NADPH + H+ (R04533, EC 1.1.1.100). Catalysed by 3-oxoacyl-[acyl-carrier protein] reductase: ACJZU6_17885.
(3) (3R)-3-Hydroxybutanoyl-[acyl-carrier protein] => But-2-enoyl-[acyl-carrier protein]. (3R)-3-Hydroxybutanoyl-[acyl-carrier protein] <=> But-2-enoyl-[acyl-carrier protein] + H2O (R04428, EC 4.2.1.59). Catalysed by 3-hydroxyacyl-[acyl-carrier protein] dehydratase / trans-2-decenoyl-[acyl-carrier protein] isomerase: fabA (ACJZU6_09190); 3-hydroxyacyl-[acyl-carrier-protein] dehydratase: fabZ (ACJZU6_04825).
(4) But-2-enoyl-[acyl-carrier protein] => Butyryl-[acp]. Butyryl-[acp] + NAD+ <=> But-2-enoyl-[acyl-carrier protein] + NADH + H+ (R04429, EC 1.3.1.9). Catalysed by enoyl-[acyl-carrier protein] reductase / trans-2-enoyl-CoA reductase (NAD+): fabV (ACJZU6_10810).
(5) Butyryl-[acp] + Malonyl-[acyl-carrier protein] => 3-Oxohexanoyl-[acp]. Reaction R04952.
(6) 3-Oxohexanoyl-[acp] => (3R)-3-Hydroxyhexanoyl-[acyl-carrier protein]. (3R)-3-Hydroxyhexanoyl-[acyl-carrier protein] + NADP+ <=> 3-Oxohexanoyl-[acp] + NADPH + H+ (R04953, EC 1.1.1.100). Catalysed by 3-oxoacyl-[acyl-carrier protein] reductase: ACJZU6_17885.
(7) (3R)-3-Hydroxyhexanoyl-[acyl-carrier protein] => trans-Hex-2-enoyl-[acp]. (3R)-3-Hydroxyhexanoyl-[acyl-carrier protein] <=> trans-Hex-2-enoyl-[acp] + H2O (R04954, EC 4.2.1.59). Catalysed by 3-hydroxyacyl-[acyl-carrier protein] dehydratase / trans-2-decenoyl-[acyl-carrier protein] isomerase: fabA; 3-hydroxyacyl-[acyl-carrier-protein] dehydratase: fabZ.
(8) trans-Hex-2-enoyl-[acp] => Hexanoyl-[acp]. Hexanoyl-[acp] + NAD+ <=> trans-Hex-2-enoyl-[acp] + NADH + H+ (R04955, EC 1.3.1.9). Catalysed by enoyl-[acyl-carrier protein] reductase / trans-2-enoyl-CoA reductase (NAD+): fabV.
(9) Hexanoyl-[acp] + Malonyl-[acyl-carrier protein] => 3-Oxooctanoyl-[acp]. Reaction R04957.
(10) 3-Oxooctanoyl-[acp] => (3R)-3-Hydroxyoctanoyl-[acyl-carrier protein]. (3R)-3-Hydroxyoctanoyl-[acyl-carrier protein] + NADP+ <=> 3-Oxooctanoyl-[acp] + NADPH + H+ (R04536, EC 1.1.1.100). Catalysed by 3-oxoacyl-[acyl-carrier protein] reductase: ACJZU6_17885.
(11) (3R)-3-Hydroxyoctanoyl-[acyl-carrier protein] => trans-Oct-2-enoyl-[acp]. (3R)-3-Hydroxyoctanoyl-[acyl-carrier protein] <=> trans-Oct-2-enoyl-[acp] + H2O (R04537, EC 4.2.1.59). Catalysed by 3-hydroxyacyl-[acyl-carrier protein] dehydratase / trans-2-decenoyl-[acyl-carrier protein] isomerase: fabA; 3-hydroxyacyl-[acyl-carrier-protein] dehydratase: fabZ.
(12) trans-Oct-2-enoyl-[acp] => Octanoyl-[acp]. Octanoyl-[acp] + NAD+ <=> trans-Oct-2-enoyl-[acp] + NADH + H+ (R04958, EC 1.3.1.9). Catalysed by enoyl-[acyl-carrier protein] reductase / trans-2-enoyl-CoA reductase (NAD+): fabV.
(13) Octanoyl-[acp] + Malonyl-[acyl-carrier protein] => 3-Oxodecanoyl-[acp]. Reaction R04960.
(14) 3-Oxodecanoyl-[acp] => (3R)-3-Hydroxydecanoyl-[acyl-carrier protein]. (3R)-3-Hydroxydecanoyl-[acyl-carrier protein] + NADP+ <=> 3-Oxodecanoyl-[acp] + NADPH (R04534, EC 1.1.1.100). Catalysed by 3-oxoacyl-[acyl-carrier protein] reductase: ACJZU6_17885.
(15) (3R)-3-Hydroxydecanoyl-[acyl-carrier protein] => trans-Dec-2-enoyl-[acp]. (3R)-3-Hydroxydecanoyl-[acyl-carrier protein] <=> trans-Dec-2-enoyl-[acp] + H2O (R04535, EC 4.2.1.59). Catalysed by 3-hydroxyacyl-[acyl-carrier protein] dehydratase / trans-2-decenoyl-[acyl-carrier protein] isomerase: fabA; 3-hydroxyacyl-[acyl-carrier-protein] dehydratase: fabZ.
(16) trans-Dec-2-enoyl-[acp] => Decanoyl-[acp]. Decanoyl-[acp] + NAD+ <=> trans-Dec-2-enoyl-[acp] + NADH + H+ (R04961, EC 1.3.1.9). Catalysed by enoyl-[acyl-carrier protein] reductase / trans-2-enoyl-CoA reductase (NAD+): fabV.
(17) Decanoyl-[acp] + Malonyl-[acyl-carrier protein] => 3-Oxododecanoyl-[acp]. Reaction R04963.
(18) 3-Oxododecanoyl-[acp] => (3R)-3-Hydroxydodecanoyl-[acyl-carrier protein]. (3R)-3-Hydroxydodecanoyl-[acyl-carrier protein] + NADP+ <=> 3-Oxododecanoyl-[acp] + NADPH + H+ (R04964, EC 1.1.1.100). Catalysed by 3-oxoacyl-[acyl-carrier protein] reductase: ACJZU6_17885.
(19) (3R)-3-Hydroxydodecanoyl-[acyl-carrier protein] => trans-Dodec-2-enoyl-[acp]. (3R)-3-Hydroxydodecanoyl-[acyl-carrier protein] <=> trans-Dodec-2-enoyl-[acp] + H2O (R04965, EC 4.2.1.59). Catalysed by 3-hydroxyacyl-[acyl-carrier protein] dehydratase / trans-2-decenoyl-[acyl-carrier protein] isomerase: fabA; 3-hydroxyacyl-[acyl-carrier-protein] dehydratase: fabZ.
(20) trans-Dodec-2-enoyl-[acp] => Dodecanoyl-[acyl-carrier protein]. Dodecanoyl-[acyl-carrier protein] + NAD+ <=> trans-Dodec-2-enoyl-[acp] + NADH + H+ (R04724, EC 1.3.1.9). Catalysed by enoyl-[acyl-carrier protein] reductase / trans-2-enoyl-CoA reductase (NAD+): fabV.
(21) Dodecanoyl-[acyl-carrier protein] + Malonyl-[acyl-carrier protein] => 3-Oxotetradecanoyl-[acp]. Reaction R04726.
(22) 3-Oxotetradecanoyl-[acp] => (3R)-3-Hydroxytetradecanoyl-[acyl-carrier protein]. (3R)-3-Hydroxytetradecanoyl-[acyl-carrier protein] + NADP+ <=> 3-Oxotetradecanoyl-[acp] + NADPH + H+ (R04566, EC 1.1.1.100). Catalysed by 3-oxoacyl-[acyl-carrier protein] reductase: ACJZU6_17885.
(23) (3R)-3-Hydroxytetradecanoyl-[acyl-carrier protein] => trans-Tetradec-2-enoyl-[acp]. (3R)-3-Hydroxytetradecanoyl-[acyl-carrier protein] <=> trans-Tetradec-2-enoyl-[acp] + H2O (R04568, EC 4.2.1.59). Catalysed by 3-hydroxyacyl-[acyl-carrier protein] dehydratase / trans-2-decenoyl-[acyl-carrier protein] isomerase: fabA; 3-hydroxyacyl-[acyl-carrier-protein] dehydratase: fabZ.
(24) trans-Tetradec-2-enoyl-[acp] => Tetradecanoyl-[acp]. Tetradecanoyl-[acp] + NAD+ <=> trans-Tetradec-2-enoyl-[acp] + NADH + H+ (R04966, EC 1.3.1.9). Catalysed by enoyl-[acyl-carrier protein] reductase / trans-2-enoyl-CoA reductase (NAD+): fabV.
(25) Tetradecanoyl-[acp] + Malonyl-[acyl-carrier protein] => 3-Oxohexadecanoyl-[acp]. Reaction R04968.
(26) 3-Oxohexadecanoyl-[acp] => (3R)-3-Hydroxypalmitoyl-[acyl-carrier protein]. (3R)-3-Hydroxypalmitoyl-[acyl-carrier protein] + NADP+ <=> 3-Oxohexadecanoyl-[acp] + NADPH + H+ (R04543, EC 1.1.1.100). Catalysed by 3-oxoacyl-[acyl-carrier protein] reductase: ACJZU6_17885.
(27) (3R)-3-Hydroxypalmitoyl-[acyl-carrier protein] => trans-Hexadec-2-enoyl-[acp]. (3R)-3-Hydroxypalmitoyl-[acyl-carrier protein] <=> trans-Hexadec-2-enoyl-[acp] + H2O (R04544, EC 4.2.1.59). Catalysed by 3-hydroxyacyl-[acyl-carrier protein] dehydratase / trans-2-decenoyl-[acyl-carrier protein] isomerase: fabA; 3-hydroxyacyl-[acyl-carrier-protein] dehydratase: fabZ.
(28) trans-Hexadec-2-enoyl-[acp] => Hexadecanoyl-[acp]. Hexadecanoyl-[acp] + NAD+ <=> trans-Hexadec-2-enoyl-[acp] + NADH + H+ (R04969, EC 1.3.1.9). Catalysed by enoyl-[acyl-carrier protein] reductase / trans-2-enoyl-CoA reductase (NAD+): fabV.

## beta-Oxidation (module M00087, complete in this genome)
(1) Palmitoyl-CoA => trans-Hexadec-2-enoyl-CoA. Reaction R01279.
(2) trans-Hexadec-2-enoyl-CoA <=> (S)-3-Hydroxyhexadecanoyl-CoA. (S)-3-Hydroxyhexadecanoyl-CoA <=> trans-Hexadec-2-enoyl-CoA + H2O (R04738, EC 4.2.1.17). Catalysed by 3-hydroxyacyl-CoA dehydrogenase / enoyl-CoA hydratase / 3-hydroxybutyryl-CoA epimerase: fadJ (ACJZU6_12000); 3-hydroxyacyl-CoA dehydrogenase / enoyl-CoA hydratase / 3-hydroxybutyryl-CoA epimerase / enoyl-CoA isomerase: fadB (ACJZU6_01795).
(3) (S)-3-Hydroxyhexadecanoyl-CoA <=> 3-Oxopalmitoyl-CoA. (S)-3-Hydroxyhexadecanoyl-CoA + NAD+ <=> 3-Oxopalmitoyl-CoA + NADH + H+ (R04737, EC 1.1.1.35). Catalysed by 3-hydroxyacyl-CoA dehydrogenase / enoyl-CoA hydratase / 3-hydroxybutyryl-CoA epimerase: fadJ; 3-hydroxyacyl-CoA dehydrogenase / enoyl-CoA hydratase / 3-hydroxybutyryl-CoA epimerase / enoyl-CoA isomerase: fadB.
(4) 3-Oxopalmitoyl-CoA <=> Tetradecanoyl-CoA + Acetyl-CoA. Tetradecanoyl-CoA + Acetyl-CoA <=> CoA + 3-Oxopalmitoyl-CoA (R03991, EC 2.3.1.16). Catalysed by acetyl-CoA acyltransferase: fadA (ACJZU6_01790), fadI (ACJZU6_12005).
(5) Tetradecanoyl-CoA => trans-Tetradec-2-enoyl-CoA. Reaction R03990.
(6) trans-Tetradec-2-enoyl-CoA <=> (S)-3-Hydroxytetradecanoyl-CoA. (S)-3-Hydroxytetradecanoyl-CoA <=> trans-Tetradec-2-enoyl-CoA + H2O (R04740, EC 4.2.1.17). Catalysed by 3-hydroxyacyl-CoA dehydrogenase / enoyl-CoA hydratase / 3-hydroxybutyryl-CoA epimerase: fadJ; 3-hydroxyacyl-CoA dehydrogenase / enoyl-CoA hydratase / 3-hydroxybutyryl-CoA epimerase / enoyl-CoA isomerase: fadB.
(7) (S)-3-Hydroxytetradecanoyl-CoA <=> 3-Oxotetradecanoyl-CoA. (S)-3-Hydroxytetradecanoyl-CoA + NAD+ <=> 3-Oxotetradecanoyl-CoA + NADH (R04739, EC 1.1.1.35). Catalysed by 3-hydroxyacyl-CoA dehydrogenase / enoyl-CoA hydratase / 3-hydroxybutyryl-CoA epimerase: fadJ; 3-hydroxyacyl-CoA dehydrogenase / enoyl-CoA hydratase / 3-hydroxybutyryl-CoA epimerase / enoyl-CoA isomerase: fadB.
(8) 3-Oxotetradecanoyl-CoA <=> Lauroyl-CoA + Acetyl-CoA. Lauroyl-CoA + Acetyl-CoA <=> CoA + 3-Oxotetradecanoyl-CoA (R03858, EC 2.3.1.16). Catalysed by acetyl-CoA acyltransferase: fadA, fadI.
(9) Lauroyl-CoA => 2-trans-Dodecenoyl-CoA. Reaction R03857.
(10) 2-trans-Dodecenoyl-CoA <=> (S)-3-Hydroxydodecanoyl-CoA. (S)-3-Hydroxydodecanoyl-CoA <=> 2-trans-Dodecenoyl-CoA + H2O (R04170, EC 4.2.1.17). Catalysed by 3-hydroxyacyl-CoA dehydrogenase / enoyl-CoA hydratase / 3-hydroxybutyryl-CoA epimerase: fadJ; 3-hydroxyacyl-CoA dehydrogenase / enoyl-CoA hydratase / 3-hydroxybutyryl-CoA epimerase / enoyl-CoA isomerase: fadB.
(11) (S)-3-Hydroxydodecanoyl-CoA <=> 3-Oxododecanoyl-CoA. (S)-3-Hydroxydodecanoyl-CoA + NAD+ <=> 3-Oxododecanoyl-CoA + NADH + H+ (R04741, EC 1.1.1.35). Catalysed by 3-hydroxyacyl-CoA dehydrogenase / enoyl-CoA hydratase / 3-hydroxybutyryl-CoA epimerase: fadJ; 3-hydroxyacyl-CoA dehydrogenase / enoyl-CoA hydratase / 3-hydroxybutyryl-CoA epimerase / enoyl-CoA isomerase: fadB.
(12) 3-Oxododecanoyl-CoA <=> Decanoyl-CoA + Acetyl-CoA. Decanoyl-CoA + Acetyl-CoA <=> CoA + 3-Oxododecanoyl-CoA (R04742, EC 2.3.1.16). Catalysed by acetyl-CoA acyltransferase: fadA, fadI.
(13) Decanoyl-CoA => trans-Dec-2-enoyl-CoA. Reaction R04754.
(14) trans-Dec-2-enoyl-CoA <=> (S)-Hydroxydecanoyl-CoA. (S)-Hydroxydecanoyl-CoA <=> trans-Dec-2-enoyl-CoA + H2O (R04744, EC 4.2.1.17). Catalysed by 3-hydroxyacyl-CoA dehydrogenase / enoyl-CoA hydratase / 3-hydroxybutyryl-CoA epimerase: fadJ; 3-hydroxyacyl-CoA dehydrogenase / enoyl-CoA hydratase / 3-hydroxybutyryl-CoA epimerase / enoyl-CoA isomerase: fadB.
(15) (S)-Hydroxydecanoyl-CoA <=> 3-Oxodecanoyl-CoA. Reaction R04743.
(16) 3-Oxodecanoyl-CoA <=> Octanoyl-CoA + Acetyl-CoA. Octanoyl-CoA + Acetyl-CoA <=> CoA + 3-Oxodecanoyl-CoA (R03778, EC 2.3.1.16). Catalysed by acetyl-CoA acyltransferase: fadA, fadI.
(17) Octanoyl-CoA => trans-Oct-2-enoyl-CoA. Reaction R03777.
(18) trans-Oct-2-enoyl-CoA <=> (S)-3-Hydroxyoctanoyl-CoA. (S)-3-Hydroxyoctanoyl-CoA <=> trans-Oct-2-enoyl-CoA + H2O (R04746, EC 4.2.1.17). Catalysed by 3-hydroxyacyl-CoA dehydrogenase / enoyl-CoA hydratase / 3-hydroxybutyryl-CoA epimerase: fadJ; 3-hydroxyacyl-CoA dehydrogenase / enoyl-CoA hydratase / 3-hydroxybutyryl-CoA epimerase / enoyl-CoA isomerase: fadB.
(19) (S)-3-Hydroxyoctanoyl-CoA <=> 3-Oxooctanoyl-CoA. (S)-3-Hydroxyoctanoyl-CoA + NAD+ <=> 3-Oxooctanoyl-CoA + NADH + H+ (R04745, EC 1.1.1.35). Catalysed by 3-hydroxyacyl-CoA dehydrogenase / enoyl-CoA hydratase / 3-hydroxybutyryl-CoA epimerase: fadJ; 3-hydroxyacyl-CoA dehydrogenase / enoyl-CoA hydratase / 3-hydroxybutyryl-CoA epimerase / enoyl-CoA isomerase: fadB.
(20) 3-Oxooctanoyl-CoA <=> Hexanoyl-CoA + Acetyl-CoA. Hexanoyl-CoA + Acetyl-CoA <=> CoA + 3-Oxooctanoyl-CoA (R04747, EC 2.3.1.16). Catalysed by acetyl-CoA acyltransferase: fadA, fadI.
(21) Hexanoyl-CoA => trans-Hex-2-enoyl-CoA. Reaction R04751.
(22) trans-Hex-2-enoyl-CoA <=> (S)-Hydroxyhexanoyl-CoA. (S)-Hydroxyhexanoyl-CoA <=> trans-Hex-2-enoyl-CoA + H2O (R04749, EC 4.2.1.17). Catalysed by 3-hydroxyacyl-CoA dehydrogenase / enoyl-CoA hydratase / 3-hydroxybutyryl-CoA epimerase: fadJ; 3-hydroxyacyl-CoA dehydrogenase / enoyl-CoA hydratase / 3-hydroxybutyryl-CoA epimerase / enoyl-CoA isomerase: fadB.
(23) (S)-Hydroxyhexanoyl-CoA <=> 3-Oxohexanoyl-CoA. (S)-Hydroxyhexanoyl-CoA + NAD+ <=> 3-Oxohexanoyl-CoA + NADH + H+ (R04748, EC 1.1.1.35). Catalysed by 3-hydroxyacyl-CoA dehydrogenase / enoyl-CoA hydratase / 3-hydroxybutyryl-CoA epimerase: fadJ; 3-hydroxyacyl-CoA dehydrogenase / enoyl-CoA hydratase / 3-hydroxybutyryl-CoA epimerase / enoyl-CoA isomerase: fadB.
(24) 3-Oxohexanoyl-CoA <=> Butanoyl-CoA + Acetyl-CoA. Acetyl-CoA + Butanoyl-CoA <=> CoA + 3-Oxohexanoyl-CoA (R01177, EC 2.3.1.16). Catalysed by acetyl-CoA acyltransferase: fadA, fadI.
(25) Butanoyl-CoA <=> Crotonoyl-CoA. Reaction R01175.
(26) Crotonoyl-CoA <=> (S)-3-Hydroxybutanoyl-CoA. (S)-3-Hydroxybutanoyl-CoA <=> Crotonoyl-CoA + H2O (R03026, EC 4.2.1.17). Catalysed by 3-hydroxyacyl-CoA dehydrogenase / enoyl-CoA hydratase / 3-hydroxybutyryl-CoA epimerase: fadJ; 3-hydroxyacyl-CoA dehydrogenase / enoyl-CoA hydratase / 3-hydroxybutyryl-CoA epimerase / enoyl-CoA isomerase: fadB.
(27) (S)-3-Hydroxybutanoyl-CoA <=> Acetoacetyl-CoA. (S)-3-Hydroxybutanoyl-CoA + NAD+ <=> Acetoacetyl-CoA + NADH + H+ (R01975, EC 1.1.1.35). Catalysed by 3-hydroxyacyl-CoA dehydrogenase / enoyl-CoA hydratase / 3-hydroxybutyryl-CoA epimerase: fadJ; 3-hydroxyacyl-CoA dehydrogenase / enoyl-CoA hydratase / 3-hydroxybutyryl-CoA epimerase / enoyl-CoA isomerase: fadB.
(28) Acetoacetyl-CoA <=> Acetyl-CoA. 2 Acetyl-CoA <=> CoA + Acetoacetyl-CoA (R00238, EC 2.3.1.16). Catalysed by acetyl-CoA acyltransferase: fadA, fadI.

## Further reactions
- Acetyl-CoA => Malonyl-CoA. ATP + Acetyl-CoA + HCO3- <=> ADP + Orthophosphate + Malonyl-CoA (R00742, EC 6.4.1.2). Catalysed by acetyl-CoA carboxylase, biotin carboxylase subunit: accC (ACJZU6_00530); acetyl-CoA carboxylase carboxyl transferase subunit beta: accD (ACJZU6_06030); acetyl-CoA carboxylase biotin carboxyl carrier protein: accB (ACJZU6_00525).
- Malonyl-CoA => Malonyl-[acyl-carrier protein]. Malonyl-CoA + Acyl-carrier protein <=> CoA + Malonyl-[acyl-carrier protein] (R01626, EC 2.3.1.39). Catalysed by [acyl-carrier-protein] S-malonyltransferase: fabD (ACJZU6_06780).
- 3-Oxostearoyl-[acp] => (3R)-3-Hydroxyoctadecanoyl-[acyl-carrier protein]. 3-Oxostearoyl-[acp] + NADPH + H+ <=> (3R)-3-Hydroxyoctadecanoyl-[acyl-carrier protein] + NADP+ (R07763, EC 1.1.1.100). Catalysed by 3-oxoacyl-[acyl-carrier protein] reductase: ACJZU6_17885.
- (3R)-3-Hydroxyoctadecanoyl-[acyl-carrier protein] => (2E)-Octadecenoyl-[acp]. (3R)-3-Hydroxyoctadecanoyl-[acyl-carrier protein] <=> (2E)-Octadecenoyl-[acp] + H2O (R07764, EC 2.3.1.-, 4.2.1.-). Catalysed by 3-hydroxyacyl-[acyl-carrier-protein] dehydratase: fabZ.

## Modules complete in this genome
- Fatty acid biosynthesis, elongation (M00083)
- beta-Oxidation (M00087)
